One subsystem of Shigella_3 (cgj-tang/MAMBO_MCMC_run), a genome-scale metabolic model of Shigella sonnei Ss046: 15 reactions and 22 genes.
The model file names no subsystems; reactions are grouped by the subsystem or pathway that their identifiers have in BiGG, VMH, KEGG or MetaCyc, so a group may be only a fragment of its pathway.

1. NADPH:NAD+ oxidoreductase (B-specific), EC 1.6.1.1, 1.6.1.2, 1.6.1.3
   NAD + NADPH <=> NADH + NADP  (cytosol_0)
   Genes: (fig|300269.12.peg.4909) or (fig|300269.12.peg.1854) or (fig|300269.12.peg.1855)

2. ATP:NAD+ 2'-phosphotransferase, EC 2.7.1.23
   ATP + NAD <=> NADP + ADP + H+  (cytosol_0)
   Genes: (fig|300269.12.peg.3314) or (fig|300269.12.peg.3315)

3. L aspartate oxygen oxidoreductase, EC 1.4.3.16
   O2 + L-Aspartate => H2O2 + H+ + Iminoaspartate  (cytosol_0)
   Genes: (fig|300269.12.peg.3238) or (fig|300269.12.peg.3241)

4. glycerone phosphate iminosuccinate alkyltransferase cyclizing, EC 2.5.1.72
   Glycerone-phosphate + Iminoaspartate => 2 H2O + Phosphate + Quinolinate  (cytosol_0)
   Genes: (fig|300269.12.peg.799) or (fig|300269.12.peg.796)

5. Nicotinate nucleotide pyrophosphate phosphoribosyltransferase carboxylating, EC 2.4.2.19
   H+ + PRPP + Quinolinate => CO2 + PPi + Nicotinate ribonucleotide  (cytosol_0)
   Genes: fig|300269.12.peg.136

6. Nicotinate D-ribonucleotide phosphohydrolase, EC 3.1.3.5
   H2O + Nicotinate ribonucleotide => Phosphate + Nicotinate D-ribonucleoside  (cytosol_0)
   Genes: (fig|300269.12.peg.5571) or (fig|300269.12.peg.5509) or (fig|300269.12.peg.538)

7. Nicotinate D-ribonucleoside:orthophosphate ribosyltransferase, EC 2.4.2.1
   Phosphate + Nicotinate D-ribonucleoside <=> H+ + Niacin + Ribose 1-phosphate  (cytosol_0)
   Genes: fig|300269.12.peg.5380

8. Nicotinate D ribonucleotide diphosphate phosphoribosyltransferase, EC 2.4.2.11
   PPi + Nicotinate ribonucleotide <=> PRPP + Niacin  (cytosol_0)
   Genes: fig|300269.12.peg.1093

9. N-Ribosylnicotinamide:orthophosphate ribosyltransferase, EC 2.4.2.1
   Phosphate + N-Ribosylnicotinamide <=> H+ + Nicotinamide + Ribose 1-phosphate  (cytosol_0)
   Genes: fig|300269.12.peg.5380

10. Nicotinamide amidohydrolase, EC 3.5.1.19, 3.5.1.4
   H2O + Nicotinamide => NH3 + Niacin  (cytosol_0)
   Genes: fig|300269.12.peg.1651

11. ATP:nicotinamide-nucleotide adenylyltransferase, EC 2.7.7.1, 2.7.7.18
   ATP + Nicotinate ribonucleotide <=> PPi + Deamido-NAD  (cytosol_0)
   Genes: (fig|300269.12.peg.689) or (fig|300269.12.peg.2533) or (fig|300269.12.peg.689)

12. deamido NAD ammonia ligase AMP forming, EC 6.3.1.5, 6.3.5.1
   ATP + NH3 + Deamido-NAD => NAD + PPi + AMP + 2 H+  (cytosol_0)
   Genes: fig|300269.12.peg.1696

13. Nicotinamide ribonucleotide phosphohydrolase, EC 3.1.3.5
   H2O + Nicotinamide ribonucleotide => Phosphate + N-Ribosylnicotinamide  (cytosol_0)
   Genes: ((fig|300269.12.peg.538) or (fig|300269.12.peg.5509) or (fig|300269.12.peg.5571)) or (fig|300269.12.peg.5018)

14. ATP:N-ribosylnicotinamide 5'-phosphotransferase, EC 2.7.1.22
   ATP + N-Ribosylnicotinamide <=> ADP + H+ + Nicotinamide ribonucleotide  (cytosol_0)
   Genes: (fig|300269.12.peg.5386) or (fig|300269.12.peg.37)

15. ATP:nicotinamide-nucleotide adenylyltransferase, EC 2.7.7.1, 2.7.7.18
   ATP + Nicotinamide ribonucleotide <=> NAD + PPi  (cytosol_0)
   Genes: (fig|300269.12.peg.5386) or (fig|300269.12.peg.2533) or (fig|300269.12.peg.689)

Genes: fig|300269.12.peg.799, fig|300269.12.peg.796, fig|300269.12.peg.5571, fig|300269.12.peg.5509, fig|300269.12.peg.538, fig|300269.12.peg.5018, fig|300269.12.peg.136, fig|300269.12.peg.1651, fig|300269.12.peg.689, fig|300269.12.peg.2533, fig|300269.12.peg.5380, fig|300269.12.peg.5386, fig|300269.12.peg.4909, fig|300269.12.peg.1854, fig|300269.12.peg.1855, fig|300269.12.peg.1093, fig|300269.12.peg.37, fig|300269.12.peg.3314, fig|300269.12.peg.3315, fig|300269.12.peg.3238, fig|300269.12.peg.3241, fig|300269.12.peg.1696

Subsystem: Nicotinate and nicotinamide metabolism